One subsystem of AGORA2 Pseudomonas putida F1, a genome-scale metabolic model of Pseudomonas putida F1, version 2.01: 12 reactions and 13 genes.
Reactions are grouped by the subsystem they have in other AGORA2 strains.

- Adenosine + Water + proton => Inosine + Ammonium in the cytoplasm. Adenosine Deaminase (EC 3.5.4.4), encoded by g.1033.peg.4287.
- Inosine + hydrogenphosphate <=> Hypoxanthine + alpha-D-Ribose 1-phosphate in the cytoplasm. Purine-Nucleoside Phosphorylase (Inosine) (EC 2.4.2.1, 2.4.2.15), encoded by g.1033.peg.4206.
- Deoxyinosine + hydrogenphosphate <=> 2-Deoxy-D-ribose 1-phosphate + Hypoxanthine in the cytoplasm. Purine-Nucleoside Phosphorylase (Deoxyinosine) (EC 2.4.2.1, 2.4.2.4), encoded by g.1033.peg.4206.
- 2-deoxyadenosine + hydrogenphosphate <=> 2-Deoxy-D-ribose 1-phosphate + Adenine in the cytoplasm. Purine-Nucleoside Phosphorylase (Deoxyadenosine) (EC 2.4.2.1), encoded by g.1033.peg.4206.
- Deoxyguanosine + hydrogenphosphate <=> 2-Deoxy-D-ribose 1-phosphate + Guanine in the cytoplasm. Purine-Nucleoside Phosphorylase (Deoxyguanosine) (EC 2.4.2.1, 2.4.2.4), encoded by g.1033.peg.4206.
- Guanine + Water + proton => Ammonium + Xanthine in the cytoplasm. Guanine Deaminase (EC 3.5.4.3), encoded by g.1033.peg.316 or g.1033.peg.2281 or g.1033.peg.4287.
- 5-Phospho-alpha-D-ribose 1-diphosphate + Xanthine => Diphosphate + Xanthosine 5-phosphate in the cytoplasm. xanthine phosphoribosyltransferase (EC 2.4.2.22, 2.4.2.8), encoded by 351746.6.5250.peg.
- Water + Nicotinamide adenine dinucleotide + Xanthine => proton + Nicotinamide adenine dinucleotide - reduced + Urate in the cytoplasm. Xanthine:NAD+ Oxidoreductase (EC 1.17.1.4), encoded by g.1033.peg.1041 or (g.1033.peg.981 and g.1033.peg.981 and g.1033.peg.248).
- Guanosine + hydrogenphosphate <=> Guanine + alpha-D-Ribose 1-phosphate in the cytoplasm. Purine-Nucleoside Phosphorylase (Guanosine) (EC 2.4.2.1, 2.4.2.15), encoded by g.1033.peg.4206.
- Adenosine + Water => Adenine + D-ribose in the cytoplasm. adenosine hydrolase (EC 3.2.2.8), encoded by g.1033.peg.2229 or g.1033.peg.4851.
- Water + IMP => Inosine + hydrogenphosphate in the cytoplasm. 5-Nucleotidase (IMP) (EC 3.1.3.5, 3.1.3.99), encoded by g.1033.peg.3134 or g.1033.peg.2290.
- Water + Ureidoglycine <=> Ammonium + (-)-Ureidoglycolate in the cytoplasm. Ureidoglycine aminohydrolase (EC 3.5.3.26), encoded by g.1033.peg.2044.

Subsystem: Purine catabolism